1341.5 (emmamglass/ProbioticsAndWomensHealth): Pantothenate and CoA biosynthesis
Organism: Streptococcus ratti
12 reactions and 13 genes.
The model file names no subsystems; reactions are grouped by the subsystem or pathway that their identifiers have in BiGG, VMH, KEGG or MetaCyc, so a group may be only a fragment of its pathway.
The model names genes by KEGG entries, such as srat:FY406_09155. These are probably homologs, not this organism's own genes.

1. ATP:pantothenate 4'-phosphotransferase, EC 2.7.1.33, 2.7.1.34
   Pantetheine + ATP <=> Phosphopantetheine + ADP + H+  (cytosol)
   Genes: srat:FY406_09155

2. Pantetheine-Phosphate Adenylyltransferase, EC 2.7.7.3
   ATP + Phosphopantetheine => PPi + Dephospho-CoA  (cytosol)
   Genes: srat:FY406_05170

3. Dephospho-Coa Kinase, EC 2.7.1.24
   Dephospho-CoA + ATP => ADP + CoA + H+  (cytosol)
   Genes: srat:FY406_06465

4. ATP:pantothenate 4'-phosphotransferase, EC 2.7.1.33
   PAN + ATP <=> 4-phosphopantothenate + ADP + H+  (cytosol)
   Genes: srat:FY406_09155

5. (R)-4'-Phosphopantothenate:L-Cysteine Ligase, EC 6.3.2.5
   L-Cysteine + 4-phosphopantothenate + CTP => CMP + PPi + 2 H+ + (R)-4'-Phosphopantothenoyl-L-cysteine  (cytosol)
   Genes: srat:FY406_08910

6. ATP:pantothenate 4'-phosphotransferase, EC 2.7.1.33
   N-Pantothenoylcysteine + ATP <=> (R)-4'-Phosphopantothenoyl-L-cysteine + ADP + H+  (cytosol)
   Genes: srat:FY406_09155

7. N-[(R)-4'-Phosphopantothenoyl]-L-cysteine carboxy-lyase, EC 4.1.1.36
   (R)-4'-Phosphopantothenoyl-L-cysteine + H+ => CO2 + Phosphopantetheine  (cytosol)
   Genes: srat:FY406_08915

8. Acetolactate Synthase, EC 2.2.1.6
   2 Pyruvate + H+ => ALCTT + CO2  (cytosol)
   Genes: srat:FY406_03850 or srat:FY406_10035 or srat:FY406_03845

9. 2,3-Dihydroxy-3-Methylbutanoate:Nadp+ Oxidoreductase (Isomerizing), EC 1.1.1.86
   NADPH + H+ + ALCTT <=> NADP + 2,3-Dihydroxy-isovalerate  (cytosol)
   Genes: srat:FY406_03855

10. 2,3-Dihydroxy-3-methylbutanoate hydro-lyase, EC 4.2.1.9
   2,3-Dihydroxy-isovalerate => H2O + 3-Methyl-2-oxobutanoate  (cytosol)
   Genes: srat:FY406_02620

11. (R)-Pantoate:NADP+ 2-oxidoreductase, EC 1.1.1.169
   Pantoate + NADP <=> 2-Dehydropantoate + NADPH + H+  (cytosol)
   Genes: mph:MLP_25000

12. CoA:apo-[acyl-carrier-protein] pantetheinephosphotransferase, EC 2.7.8.-, 2.7.8.7
   apo-ACP + CoA <=> Adenosine 3-5-bisphosphate + ACP  (cytosol)
   Genes: srat:FY406_04720 or ahg:AHOG_18560